Thiamine metabolism in Saccharomyces cerevisiae S288C
Subsystem of The Consensus Genome-Scale Metabolic Model of Yeast (hongzhonglu/digital_cell_course), a genome-scale metabolic model of Saccharomyces cerevisiae S288C. It holds 11 reactions and 7 genes.

- 2 H2O + TDP => H+ + 2 phosphate + thiamine in the extracellular. thiamin diphosphatase (EC 3.1.3.2), encoded by PHO3 [YBR092C]. MetaNetX ID curated (PR #220)
- H2O + TMP => phosphate + thiamine in the extracellular. thiamin phosphatase (EC 3.1.3.2), encoded by PHO3 [YBR092C].
- 5'-phosphoribosyl-5-aminoimidazole => 4-amino-5-hydroxymethyl-2-methylpyrimidine + glycolaldehyde + H+ + phosphate in the cytoplasm. 4-amino-5-hydroxymethyl-2-methylpyrimidine synthetase, encoded by THI5 [YFL058W]. model.S(601,2491) curated (PR #222)
- 4-amino-5-hydroxymethyl-2-methylpyrimidine + ATP => 4-amino-2-methyl-5-phosphomethylpyrimidine + ADP + H+ in the cytoplasm. hydroxymethylpyrimidine kinase (ATP) (EC 2.7.1.49, 2.7.4.7), encoded by THI20 [YOL055C] or THI21 [YPL258C] or THI22 [YPR121W].
- 4-amino-2-methyl-5-phosphomethylpyrimidine + ATP => 4-amino-2-methyl-5-diphosphomethylpyrimidine + ADP in the cytoplasm. phosphomethylpyrimidine kinase (EC 2.7.1.49, 2.7.4.7), encoded by THI20 [YOL055C] or THI21 [YPL258C] or THI22 [YPR121W]. PMID 10383756.
- 4-amino-2-methyl-5-diphosphomethylpyrimidine + 4-methyl-5-(2-phosphonooxyethyl)thiazole + H+ => diphosphate + TMP in the cytoplasm. thiamine-phosphate diphosphorylase (EC 2.5.1.3, 2.7.1.50), encoded by THI6 [YPL214C].
- H2O + TMP => phosphate + thiamine in the cytoplasm. thiamin phosphatase, encoded by DIA3 [YDL024C].
- H2O + thiamine => 4-amino-5-hydroxymethyl-2-methylpyrimidine + 5-(2-hydroxyethyl)-4-methylthiazole + H+ in the cytoplasm. thiaminase, no gene assigned.
- ATP + TMP => ADP + TDP in the cytoplasm. thiamine-phosphate kinase, no gene assigned.
- H+ + L-cysteine + L-glycine + O-acetyl-L-homoserine + ribose-5-phosphate => 4-methyl-5-(2-phosphonooxyethyl)thiazole + acetate + ammonium + CO2 + gamma-aminobutyrate + 3 H2O + pyruvate in the cytoplasm. thiazole phosphate synthesis (ribose 5-phosphate), no gene assigned.
- D-xylulose 5-phosphate + H+ + L-cysteine + L-glycine + O-acetyl-L-homoserine => 4-methyl-5-(2-phosphonooxyethyl)thiazole + acetate + ammonium + CO2 + gamma-aminobutyrate + 3 H2O + pyruvate in the cytoplasm. thiazole phosphate synthesis (xylulose 5-phosphate), no gene assigned.